Diaphorobacter-nitroreducens (paromita98/RECONSTRUCTION-OF-GENOME-SCALE-METABOLIC-MODEL): lactate fermentation to acetate, CO2 and hydrogen (Desulfovibrionales)
Organism: Diaphorobacter nitroreducens
6 reactions and 3 genes.

- 2 Cytochrome c3+ + L-Lactate → 2 H+ + Pyruvate + 2 Cytochrome c2+ in the cytosol. (S)-Lactate:ferricytochrome-c 2-oxidoreductase (EC 1.1.2.3), encoded by NZ_CP016278_1_111074_112201 or NZ_CP016278_1_3990614_3989517.
- H+ + CO2 + Acetyl-CoA + 2 Reducedferredoxin ⇌ Pyruvate + CoA + 2 Oxidizedferredoxin in the cytosol. pyruvate ferredoxin oxidoreductase (EC 1.2.7.1, 1.2.7.2), no gene assigned.
- 2 H+ + Pyruvate + CoA + FMN → CO2 + Acetyl-CoA + FMNH2 in the cytosol. PDH2 (EC 1.2.7.1, 1.2.7.2), no gene assigned.
- Phosphate + Acetyl-CoA ⇌ CoA + Acetylphosphate in the cytosol. acetyl-CoA:phosphate acetyltransferase (EC 2.3.1.8), no gene assigned.
- ATP + Acetate ⇌ ADP + Acetylphosphate in the cytosol. ATP:acetate phosphotransferase (EC 2.7.2.1), encoded by NZ_CP016278_1_829973_831145.
- CoA + 2-Oxobutyrate + 2 Oxidizedferredoxin → H+ + CO2 + Propionyl-CoA + 2 Reducedferredoxin in the cytosol. 2-oxobutanoate:ferredoxin 2-oxidoreductase (CoA-propionylating) (EC 1.2.7.1, 1.2.7.2), no gene assigned.

Genes: NZ_CP016278_1_111074_112201, NZ_CP016278_1_3990614_3989517, NZ_CP016278_1_829973_831145